EMBL GEMs Propionibacterium acidifaciens DSM 21887: Galactose metabolism
Organism: Propionibacterium acidifaciens DSM 21887
4 reactions and 3 genes.
The model file names no subsystems; reactions are grouped by the subsystem or pathway that their identifiers have in BiGG, VMH, KEGG or MetaCyc, so a group may be only a fragment of its pathway.

1. Galactose 1 phosphate uridylyltransferase, EC 2.7.7.64
   Alpha-D-Galactose 1-phosphate + H+ + UTP ⇌ Diphosphate + UDPgalactose  (cytosol)
   Genes: WP_028706576.1

2. Raffinose galactohydrolase, EC 3.2.1.22
   H2O + Raffinose → D-Galactose + Sucrose  (cytosol)
   Genes: WP_051245408.1

3. Beta-glucuronidase (tryptophanyl)
   H2O + Tryptophanyl-beta-D-glucuronide → D-Glucuronate + H+ + L-Tryptophan  (cytosol)
   Genes: WP_028706826.1

4. Glucuronosyltransferase (tryptophanyl)
   L-Tryptophan + UDP-D-glucuronate ⇌ UDP + Tryptophanyl-beta-D-glucuronide  (cytosol)

Genes: WP_028706576.1, WP_028706826.1, WP_051245408.1